Escherichia coli str. K-12 substr. MG1655 (CorbanSwain/20.420-PS7): Pentose phosphate pathway
Organism: Escherichia coli
10 reactions and 11 genes.
The model file names no subsystems; reactions are grouped by the subsystem or pathway that their identifiers have in BiGG, VMH, KEGG or MetaCyc, so a group may be only a fragment of its pathway.

1. Glucose 6-phosphate dehydrogenase (G6PDH2r), EC 1.1.1.363, 1.1.1.49
   D-Glucose 6-phosphate + NADP+ <-> 6-phospho-D-glucono-1,5-lactone + H+ + NADPH  (cytosol)
   Genes: zwf [b1852]

2. 6-phosphogluconolactonase (PGL), EC 3.1.1.31
   6-phospho-D-glucono-1,5-lactone + H2O -> 6-Phospho-D-gluconate + H+  (cytosol)
   Genes: pgl [b0767]

3. Phosphogluconate dehydrogenase (GND), EC 1.1.1.351, 1.1.1.44
   6-Phospho-D-gluconate + NADP+ -> CO2 + NADPH + D-Ribulose 5-phosphate  (cytosol)
   Genes: gnd [b2029]

4. Ribulose 5-phosphate 3-epimerase (RPE), EC 5.1.3.1
   D-Ribulose 5-phosphate <-> D-Xylulose 5-phosphate  (cytosol)
   Genes: rpe [b3386] or sgcE [b4301]

5. Transketolase (TKT1), EC 2.2.1.1
   Alpha-D-Ribose 5-phosphate + D-Xylulose 5-phosphate <-> Glyceraldehyde 3-phosphate + Sedoheptulose 7-phosphate  (cytosol)
   Genes: tktA [b2935] or tktB [b2465]

6. Transaldolase (TALA), EC 2.2.1.2
   Glyceraldehyde 3-phosphate + Sedoheptulose 7-phosphate <-> D-Erythrose 4-phosphate + D-Fructose 6-phosphate  (cytosol)
   Genes: talA [b2464] or talB [b0008]

7. Transketolase (TKT2), EC 2.2.1.1
   D-Erythrose 4-phosphate + D-Xylulose 5-phosphate <-> D-Fructose 6-phosphate + Glyceraldehyde 3-phosphate  (cytosol)
   Genes: tktA [b2935] or tktB [b2465]

8. Ribose-5-phosphate isomerase (RPI), EC 5.3.1.6
   Alpha-D-Ribose 5-phosphate <-> D-Ribulose 5-phosphate  (cytosol)
   Genes: rpiA [b2914] or rpiB [b4090]

9. 6-phosphogluconate dehydratase (EDD), EC 4.2.1.12
   6-Phospho-D-gluconate + H2O -> 2-dehydro-3-deoxy-D-gluconate 6-phosphate  (cytosol)

10. 2-dehydro-3-deoxy-phosphogluconate aldolase (EDA), EC 4.1.2.14, 4.1.2.55
   2-dehydro-3-deoxy-D-gluconate 6-phosphate -> Glyceraldehyde 3-phosphate + Pyruvate  (cytosol)